One subsystem of AGORA 1.03 Pyramidobacter piscolens W5455, a genome-scale metabolic model of Pyramidobacter piscolens W5455: 6 reactions and 6 genes.

- 3,4-Dihydroxymandelaldehyde + proton + Nicotinamide adenine dinucleotide - reduced <-> 3,4-Dihydroxyphenylethyleneglycol + Nicotinamide adenine dinucleotide in the cytosol. 3, 4-Dihydroxyphenylethyleneglycol:NAD+ Oxidoreductase (EC 1.1.1.1), encoded by g.1034.peg.1936 or g.1034.peg.2176.
- L-Arogenate + Nicotinamide adenine dinucleotide <-> carbon dioxide + Nicotinamide adenine dinucleotide - reduced + L-tyrosine in the cytosol. Arogenate dehydrogenase (NAD+), encoded by 352165.3.peg.518.
- L-Arogenate + Nicotinamide adenine dinucleotide phosphate <-> carbon dioxide + Nicotinamide adenine dinucleotide phosphate - reduced + L-tyrosine in the cytosol. Arogenate dehydrogenase (NADP+), encoded by g.1034.peg.1849.
- 2-Oxoglutarate + L-tyrosine <-> 3-(4-hydroxyphenyl)pyruvate + L-glutamate(1-) in the cytosol. Tyrosine Transaminase (EC 2.6.1.1, 2.6.1.5, 2.6.1.57), encoded by 352165.3.peg.1615 or 352165.3.peg.2210.
- 3-(4-hydroxyphenyl)pyruvate + Coenzyme A + Oxidized ferredoxin + proton <-> carbon dioxide + Reduced ferredoxin + 4-Hydroxyphenylacetyl-CoA in the cytosol. indolepyruvate ferredoxin oxidoreductase (hydroxyphenylpyvurate), no gene assigned.
- 4-hydroxyphenylacetate + ATP + Coenzyme A <-> AMP + 4-Hydroxyphenylacetyl-CoA + Diphosphate in the cytosol. phenylacetate-CoA ligase (hydroxyphenylacetate), no gene assigned.

Genes: g.1034.peg.1936, g.1034.peg.2176, 352165.3.peg.518, g.1034.peg.1849, 352165.3.peg.1615, 352165.3.peg.2210

Subsystem: Tyrosine metabolism